A KEGG organism pathway
Organism: Klebsiella ornithinolytica B6 (Prokaryotes > Bacteria > Enterobacteria > Klebsiella)
Derived from the reference map by orthology, which does not show that the pathway is active here.

[Reaction sequence 1]
Step 1: Hydroxyproline <=> cis-4-Hydroxy-D-proline (R03296, EC 5.1.1.8). Catalysed by 4-hydroxyproline epimerase: RORB6_15495.
Step 2: cis-4-Hydroxy-D-proline => 1-Pyrroline-4-hydroxy-2-carboxylate. cis-4-Hydroxy-D-proline + Acceptor <=> 1-Pyrroline-4-hydroxy-2-carboxylate + Reduced acceptor (R11428, EC 1.5.99.-). Catalysed by D-hydroxyproline dehydrogenase subunit beta: RORB6_15500; D-hydroxyproline dehydrogenase subunit alpha: RORB6_15510; D-hydroxyproline dehydrogenase subunit gamma: RORB6_15505.
Step 3: 1-Pyrroline-4-hydroxy-2-carboxylate => 2,5-Dioxopentanoate. 1-Pyrroline-4-hydroxy-2-carboxylate + H2O <=> 2,5-Dioxopentanoate + Ammonia (R02280, EC 3.5.4.22). Catalysed by 1-pyrroline-4-hydroxy-2-carboxylate deaminase: RORB6_15485.
Step 4: 2,5-Dioxopentanoate => 2-Oxoglutarate. 2,5-Dioxopentanoate + NADP+ + H2O <=> 2-Oxoglutarate + NADPH + H+ (R00264, EC 1.2.1.26). Catalysed by 2,5-dioxopentanoate dehydrogenase: RORB6_15480.

[Further reactions]
L-Arginine <=> D-Arginine (R00567, EC 5.1.1.10). Catalysed by amino-acid racemase: RORB6_23310.
L-Alanine <=> D-Alanine (R00401, EC 5.1.1.1). Catalysed by alanine racemase: dadX (RORB6_03240), RORB6_17265.
D-Alanine => D-Alanyl-D-alanine. ATP + 2 D-Alanine <=> ADP + Orthophosphate + D-Alanyl-D-alanine (R01150, EC 6.3.2.4). Catalysed by D-alanine-D-alanine ligase: ddl (RORB6_13625), ddl (RORB6_14760).
L-Aspartate <=> D-Aspartate (R00491, EC 5.1.1.13). Catalysed by aspartate racemase: RORB6_16675.
L-Glutamine <=> D-Glutamine (R00579, EC 5.1.1.10). Catalysed by amino-acid racemase: RORB6_23310.
D-Glutamine => D-Glutamate. D-Glutamine + H2O <=> D-Glutamate + Ammonia (R01579, EC 3.5.1.2). Catalysed by glutaminase: RORB6_06040.
D-Glutamate => UDP-N-acetylmuramoyl-L-alanyl-D-glutamate. ATP + UDP-N-acetylmuramoyl-L-alanine + D-Glutamate <=> ADP + Orthophosphate + UDP-N-acetylmuramoyl-L-alanyl-D-glutamate (R02783, EC 6.3.2.9). Catalysed by UDP-N-acetylmuramoylalanine--D-glutamate ligase: murD (RORB6_14780).
N-Acetyl-D-glutamate <=> N-Acetyl-L-glutamate (R13097, EC 5.1.1.25). Catalysed by L-Ala-D/L-Glu epimerase / N-acetyl-D-glutamate racemase: RORB6_08065.
L-Glutamate <=> D-Glutamate (R00260, EC 5.1.1.3). Catalysed by glutamate racemase: RORB6_18040.
L-Serine <=> D-Serine (R00589, EC 5.1.1.10). Catalysed by amino-acid racemase: RORB6_23310.
D-Serine <=> Pyruvate. D-Serine <=> Pyruvate + Ammonia (R00221, EC 4.3.1.18). Catalysed by D-serine dehydratase: RORB6_18840.
L-Ornithine <=> D-Ornithine (R00672, EC 5.1.1.10). Catalysed by amino-acid racemase: RORB6_23310.
D-Phenylalanine => Phenylpyruvate. D-Phenylalanine + H2O + Quinone <=> Phenylpyruvate + Ammonia + Hydroquinone (R01374, EC 1.4.5.1). Catalysed by D-amino-acid dehydrogenase: RORB6_03235, RORB6_04080.
L-Cysteine <=> D-Cysteine (R00903, EC 5.1.1.10). Catalysed by amino-acid racemase: RORB6_23310.
D-Cysteine => Pyruvate. D-Cysteine + H2O <=> Hydrogen sulfide + Ammonia + Pyruvate (R01874, EC 4.4.1.15). Catalysed by D-cysteine desulfhydrase: RORB6_02660, RORB6_16895.
LL-2,6-Diaminoheptanedioate <=> meso-2,6-Diaminoheptanedioate (R02735, EC 5.1.1.7). Catalysed by diaminopimelate epimerase: dapF (RORB6_17845).
meso-2,6-Diaminoheptanedioate => L-Lysine. meso-2,6-Diaminoheptanedioate <=> L-Lysine + CO2 (R00451, EC 4.1.1.20). Catalysed by diaminopimelate decarboxylase: RORB6_23320.
L-Lysine <=> D-Lysine (R00460, EC 5.1.1.10). Catalysed by amino-acid racemase: RORB6_23310.

The pathway described above: D-Amino acid metabolism - Klebsiella ornithinolytica B6
KEGG pathway ror00470
Class: Metabolism > Metabolism of other amino acids

[Modules complete in this genome]
Hydroxyproline degradation, trans-4-hydroxy-L-proline => 2-oxoglutarate (M00948)
